Path2Models BMID000000141498: Penicillin and cephalosporin biosynthesis
Organism: Stenotrophomonas maltophilia JV3
2 reactions and 3 genes.
The model assigns no subsystems; reactions are grouped by the KEGG pathway of their KEGG reaction, so a group may be only a fragment of its pathway. Arrows are two-way because the pipeline did not curate directions.

reaction | equation | compartment | EC | gene rule | PMID
MNXR56509_i: Penicillin amidohydrolase | H2O + penicillin <-> 6-aminopenicillanic acid zwitterion + fatty acid anion | intracellular | 3.5.1.11 | BurJV3_1273 | -
MNXR60099_i: Penicillin hydrolase | H2O + penicillin <-> penicilloic acid | intracellular | 3.5.2.6 | BurJV3_3098 or BurJV3_3170 | -